Threonine and Lysine Metabolism in an organism or community that the file does not name
Subsystem of SRR9206149.asm1 (Gibbons-Lab/2021_microbiome_course_data), a genome-scale metabolic model of an organism or community that the file does not name. It holds 15 reactions and 21 genes.
The model file names no subsystems; reactions are grouped by the subsystem or pathway that their identifiers have in BiGG, VMH, KEGG or MetaCyc, so a group may be only a fragment of its pathway.

- L-Aspartate + ATP <=> 4-Phospho-L-aspartate + ADP in the cytosol. Aspartate kinase (EC 2.7.2.4), encoded by k141_132_8 or k141_49_136.
- L-Aspartate 4-semialdehyde + NADP+ + Phosphate <=> 4-Phospho-L-aspartate + H+ + NADPH in the cytosol. Aspartate-semialdehyde dehydrogenase (EC 1.2.1.11), encoded by k141_109_133.
- L-Allo-threonine + NADP+ <=> L-2-Amino-3-oxobutanoate + H+ + NADPH in the cytosol. L-allo-threonine dehydrogenase (EC 1.1.1.381), encoded by k141_119_11.
- L-Homoserine + NADP+ <=> L-Aspartate 4-semialdehyde + H+ + NADPH in the cytosol. Homoserine dehydrogenase (NADPH) (EC 1.1.1.3), encoded by k141_132_8.
- L-Aspartate 4-semialdehyde + Pyruvate => 2,3-Dihydrodipicolinate + 2 H2O + H+ in the cytosol. Dihydrodipicolinate synthase, encoded by k141_64_226.
- 2,3-Dihydrodipicolinate + H+ + NADPH => NADP+ + 2,3,4,5-Tetrahydrodipicolinate in the cytosol. Dihydrodipicolinate reductase (NADPH) (EC 1.3.1.26), encoded by k141_152_109.
- H2O + Succinyl-CoA + 2,3,4,5-Tetrahydrodipicolinate => CoA + N-Succinyl-2-L-amino-6-oxoheptanedioate in the cytosol. Tetrahydrodipicolinate succinylase (EC 2.3.1.117), encoded by k141_49_47 or k141_61_18.
- 2-Oxoglutarate + N-Succinyl-LL-2,6-diaminoheptanedioate <=> L-Glutamate + N-Succinyl-2-L-amino-6-oxoheptanedioate in the cytosol. Succinyldiaminopimelate transaminase (EC 2.6.1.17), encoded by k141_112_62 or k141_152_42 or k141_48_32 or k141_61_123 or k141_9_21.
- H2O + N-Succinyl-LL-2,6-diaminoheptanedioate => LL-2,6-Diaminoheptanedioate + Succinate in the cytosol. Succinyl-diaminopimelate desuccinylase (EC 3.5.1.18), encoded by k141_91_210.
- LL-2,6-Diaminoheptanedioate <=> Meso-2,6-Diaminoheptanedioate in the cytosol. Diaminopimelate epimerase (EC 5.1.1.7), encoded by k141_75_12.
- Meso-2,6-Diaminoheptanedioate + H+ => CO2 + L-Lysine in the cytosol. Diaminopimelate decarboxylase (EC 4.1.1.20), encoded by k141_49_137.
- H+ + L-Lysine => 1,5-Diaminopentane + CO2 in the cytosol. Lysine decarboxylase (EC 4.1.1.18), encoded by k141_53_34.
- L-Allo-threonine => Acetaldehyde + Glycine in the cytosol. L-allo-Threonine Aldolase, encoded by k141_128_70 or k141_32_47.
- H2O + O-Phospho-L-homoserine => Phosphate + L-Threonine in the cytosol. Threonine synthase (EC 4.2.3.1), encoded by k141_132_10.
- L-Threonine => Acetaldehyde + Glycine in the cytosol. Threonine aldolase (EC 4.1.2.48, 4.1.2.5), encoded by k141_128_70 or k141_32_47 or k141_49_17.